Lactobacillus plantarum strain FlyG9.1.4 (Tjmoutinho/Lactobacillus): Glycolysis / Gluconeogenesis
Organism: Lactiplantibacillus plantarum
22 reactions and 45 genes.
The model file names no subsystems; reactions are grouped by the subsystem or pathway that their identifiers have in BiGG, VMH, KEGG or MetaCyc, so a group may be only a fragment of its pathway.

1. ATP:oxaloacetate carboxy-lyase (transphosphorylating;phosphoenolpyruvate-forming) (rxn00247_c), EC 4.1.1.49
   ATP + Oxaloacetate -> ADP + CO2 + Phosphoenolpyruvate  (cytosol)
   Genes: 1590_._606_._peg_._1180

2. ITP:oxaloacetate carboxy-lyase (adding ITP; phosphoenolpyruvate-forming) (rxn00519_c), EC 4.1.1.32
   Oxaloacetate + ITP <-> CO2 + Phosphoenolpyruvate + IDP  (cytosol)
   Genes: 1590_._606_._peg_._417 or 1590_._606_._peg_._418

3. ATP:pyruvate 2-O-phosphotransferase (rxn00148_c), EC 2.7.1.40
   ATP + Pyruvate <-> ADP + Phosphoenolpyruvate + H+  (cytosol)
   Genes: 1590_._606_._peg_._159

4. 2-phospho-D-glycerate hydro-lyase (phosphoenolpyruvate-forming) (rxn00459_c), EC 4.2.1.11
   2-Phospho-D-glycerate <-> H2O + Phosphoenolpyruvate  (cytosol)
   Genes: 1590_._606_._peg_._139 or 1590_._606_._peg_._1466 or 1590_._606_._peg_._3231

5. Salicin 6-phosphate glucohydrolase (rxn03482_c), EC 3.2.1.86
   H2O + Salicin-6P -> beta-D-Glucose 6-phosphate + Saligenin  (cytosol)
   Genes: (1590_._606_._peg_._1013 or 1590_._606_._peg_._1740 or 1590_._606_._peg_._2823 or 1590_._606_._peg_._2824 or 1590_._606_._peg_._2913 or 1590_._606_._peg_._2926 or 1590_._606_._peg_._2927 or 1590_._606_._peg_._3155 or 1590_._606_._peg_._495) or (1590_._606_._peg_._1013 or 1590_._606_._peg_._1740 or 1590_._606_._peg_._2823 or 1590_._606_._peg_._2824 or 1590_._606_._peg_._2913 or 1590_._606_._peg_._2926 or 1590_._606_._peg_._2927 or 1590_._606_._peg_._3155 or 1590_._606_._peg_._495)

6. beta-D-Glucose 6-phosphate ketol-isomerase (rxn02380_c), EC 5.3.1.9
   beta-D-Glucose 6-phosphate <-> D-fructose-6-phosphate  (cytosol)
   Genes: 1590_._606_._peg_._2099 or 1590_._606_._peg_._2100

7. ATP:beta-D-glucose 6-phosphotransferase (rxn01169_c), EC 2.7.1.1, 2.7.1.2
   ATP + beta-D-Glucose <-> ADP + H+ + beta-D-Glucose 6-phosphate  (cytosol)
   Genes: 1590_._606_._peg_._458

8. alpha-D-Glucose 6-phosphate ketol-isomerase (rxn01977_c), EC 5.1.3.15, 5.3.1.9
   D-glucose-6-phosphate <-> beta-D-Glucose 6-phosphate  (cytosol)
   Genes: 1590_._606_._peg_._2099 or 1590_._606_._peg_._2100

9. D-Glyceraldehyde-3-phosphate:NAD+ oxidoreductase(phosphorylating) (rxn00781_c), EC 1.2.1.12, 1.2.1.59
   NAD + Phosphate + Glyceraldehyde3-phosphate <-> NADH + H+ + 1,3-Bisphospho-D-glycerate  (cytosol)
   Genes: 1590_._606_._peg_._1463

10. ATP:3-phospho-D-glycerate 1-phosphotransferase (rxn01100_c), EC 2.7.2.3
   ATP + 3-Phosphoglycerate <-> ADP + 1,3-Bisphospho-D-glycerate  (cytosol)
   Genes: 1590_._606_._peg_._1464

11. GTP:oxaloacetate carboxy-lyase (adding GTP;phosphoenolpyruvate-forming) (rxn00305_c), EC 4.1.1.32
   Oxaloacetate + GTP -> CO2 + GDP + Phosphoenolpyruvate  (cytosol)
   Genes: 1590_._606_._peg_._417 or 1590_._606_._peg_._418

12. (S)-Lactate:NAD+ oxidoreductase (rxn00499_c), EC 1.1.1.27
   NAD + L-Lactate <-> NADH + Pyruvate + H+  (cytosol)
   Genes: (1590_._606_._peg_._1279 or 1590_._606_._peg_._1386 or 1590_._606_._peg_._1660 or 1590_._606_._peg_._2179 or 1590_._606_._peg_._625 or 1590_._606_._peg_._626) or (1590_._606_._peg_._1279 or 1590_._606_._peg_._1386 or 1590_._606_._peg_._1660 or 1590_._606_._peg_._2179 or 1590_._606_._peg_._625 or 1590_._606_._peg_._626)

13. pyruvate:thiamin diphosphate acetaldehydetransferase (decarboxylating) (rxn00011_c), EC 1.2.4.1, 2.2.1.6, 4.1.1.1
   Pyruvate + TPP + H+ -> CO2 + 2-Hydroxyethyl-ThPP  (cytosol)
   Genes: 1590_._606_._peg_._2149 or (1590_._606_._peg_._1079 and 1590_._606_._peg_._1080)

14. 2-(alpha-Hydroxyethyl)thiamine diphosphate:lipoamide (rxn02342_c), EC 1.2.4.1
   Lipoamide + 2-Hydroxyethyl-ThPP <-> TPP + S-Acetyldihydrolipoamide  (cytosol)
   Genes: 1590_._606_._peg_._1079 and 1590_._606_._peg_._1080

15. acetyl-CoA:enzyme N6-(dihydrolipoyl)lysine S-acetyltransferase (rxn01871_c), EC 2.3.1.12
   Acetyl-CoA + Dihydrolipoamide <-> CoA + S-Acetyldihydrolipoamide  (cytosol)
   Genes: 1590_._606_._peg_._1081

16. D-glyceraldehyde-3-phosphate aldose-ketose-isomerase (rxn00747_c), EC 5.3.1.1
   Glyceraldehyde3-phosphate <-> Glycerone-phosphate  (cytosol)
   Genes: 1590_._606_._peg_._1465

17. Arbutin 6-phosphate glucohydrolase (rxn03481_c), EC 3.2.1.86
   H2O + Arbutin-6P -> Quinol + beta-D-Glucose 6-phosphate  (cytosol)
   Genes: (1590_._606_._peg_._1013 or 1590_._606_._peg_._1740 or 1590_._606_._peg_._2823 or 1590_._606_._peg_._2824 or 1590_._606_._peg_._2913 or 1590_._606_._peg_._2926 or 1590_._606_._peg_._2927 or 1590_._606_._peg_._3155 or 1590_._606_._peg_._495) or (1590_._606_._peg_._1013 or 1590_._606_._peg_._1740 or 1590_._606_._peg_._2823 or 1590_._606_._peg_._2824 or 1590_._606_._peg_._2913 or 1590_._606_._peg_._2926 or 1590_._606_._peg_._2927 or 1590_._606_._peg_._3155 or 1590_._606_._peg_._495)

18. 2-Phospho-D-glycerate 2,3-phosphomutase (rxn01106_c), EC 5.4.2.1, 5.4.2.11, 5.4.2.12
   2-Phospho-D-glycerate <-> 3-Phosphoglycerate  (cytosol)
   Genes: 1590_._606_._peg_._2996 or 1590_._606_._peg_._740

19. Ethanol:NAD+ oxidoreductase (rxn00543_c), EC 1.1.1.1, 1.1.1.71
   NAD + Ethanol <-> NADH + H+ + Acetaldehyde  (cytosol)
   Genes: (1590_._606_._peg_._2202 or 1590_._606_._peg_._2582 or 1590_._606_._peg_._3228 or 1590_._606_._peg_._373 or 1590_._606_._peg_._952) or (1590_._606_._peg_._2202 or 1590_._606_._peg_._2582 or 1590_._606_._peg_._3228 or 1590_._606_._peg_._373 or 1590_._606_._peg_._952)

20. Acetaldehyde:NAD+ oxidoreductase (rxn00506_c), EC 1.2.1.3, 1.2.1.5
   H2O + NAD + Acetaldehyde -> NADH + Acetate + 2 H+  (cytosol)
   Genes: 1590_._606_._peg_._2643

21. alpha-D-Glucose 1-phosphate 1,6-phosphomutase (rxn00704_c), EC 5.4.2.2, 5.4.2.5
   Glucose-1-phosphate <-> D-glucose-6-phosphate  (cytosol)
   Genes: 1590_._606_._peg_._1441 or (1590_._606_._peg_._2630 or 1590_._606_._peg_._2658)

22. D-glucose 1-epimerase (rxn01171_c), EC 5.1.3.3
   D-Glucose <-> beta-D-Glucose  (cytosol)
   Genes: 1590_._606_._peg_._1498 or 1590_._606_._peg_._2888

Genes: 1590_._606_._peg_._1180, 1590_._606_._peg_._1079, 1590_._606_._peg_._1080, 1590_._606_._peg_._417, 1590_._606_._peg_._418, 1590_._606_._peg_._159, 1590_._606_._peg_._1013, 1590_._606_._peg_._1740, 1590_._606_._peg_._2823, 1590_._606_._peg_._2824, 1590_._606_._peg_._2913, 1590_._606_._peg_._2926, 1590_._606_._peg_._2927, 1590_._606_._peg_._3155, 1590_._606_._peg_._495, 1590_._606_._peg_._1463, 1590_._606_._peg_._2643, 1590_._606_._peg_._2099, 1590_._606_._peg_._2100, 1590_._606_._peg_._1279, 1590_._606_._peg_._1386, 1590_._606_._peg_._1660, 1590_._606_._peg_._2179, 1590_._606_._peg_._625, 1590_._606_._peg_._626, 1590_._606_._peg_._1465, 1590_._606_._peg_._1081, 1590_._606_._peg_._458, 1590_._606_._peg_._1464, 1590_._606_._peg_._2996, 1590_._606_._peg_._740, 1590_._606_._peg_._2202, 1590_._606_._peg_._2582, 1590_._606_._peg_._3228, 1590_._606_._peg_._373, 1590_._606_._peg_._952, 1590_._606_._peg_._2149, 1590_._606_._peg_._139, 1590_._606_._peg_._1466, 1590_._606_._peg_._3231, 1590_._606_._peg_._1441, 1590_._606_._peg_._2630, 1590_._606_._peg_._2658, 1590_._606_._peg_._1498, 1590_._606_._peg_._2888